Zeatin biosynthesis in Bordetella bronchiseptica (strain MO149)
Subsystem of Path2Models BMID000000142298, a genome-scale metabolic model of Bordetella bronchiseptica (strain MO149). It holds 1 reaction and 1 gene.
The model assigns no subsystems; reactions are grouped by the KEGG pathway of their KEGG reaction, so a group may be only a fragment of its pathway. Arrows are two-way because the pipeline did not curate directions.

reaction | equation | compartment | EC | gene rule | PMID
MNXR59223_i: delta2-isopentenyl-diphosphate:tRNA isopentenyltransferase | Dimethylallyl diphosphate + polynucleotide ⇌ diphosphate(3-) + tRNA containing 6-isopentenyladenosine | intracellular | 2.5.1.75, 2.5.1.8 | BN115_3748 | -